# Cardiolipin Biosynthesis CL(12:0/15:0/21:0/a-25:0) (SMP0190428)

Organism: Homo sapiens
Category: Metabolite Pathway / Metabolic

## Description
Cardiolipin (CL) is an important component of the inner mitochondrial membrane where it constitutes about 20% of the total lipid composition. It is essential for the optimal function of numerous enzymes that are involved in mitochondrial energy metabolism (Wikipedia). Cardiolipin biosynthesis occurs mainly in the mitochondria, but there also exists an alternative synthesis route for CDP-diacylglycerol that takes place in the endoplasmic reticulum. This second route may supplement this pathway. All membrane-localized enzymes are coloured dark green in the image. First, dihydroxyacetone phosphate (or glycerone phosphate) from glycolysis is used by the cytosolic enzyme glycerol-3-phosphate dehydrogenase [NAD(+)] to synthesize sn-glycerol 3-phosphate. Second, the mitochondrial outer membrane enzyme glycerol-3-phosphate acyltransferase esterifies an acyl-group to the sn-1 position of sn-glycerol 3-phosphate to form 1-acyl-sn-glycerol 3-phosphate (lysophosphatidic acid or LPA). Third, the enzyme 1-acyl-sn-glycerol-3-phosphate acyltransferase converts LPA into phosphatidic acid (PA or 1,2-diacyl-sn-glycerol 3-phosphate) by esterifying an acyl-group to the sn-2 position of the glycerol backbone. PA is then transferred to the inner mitochondrial membrane to continue cardiolipin synthesis. Fourth, magnesium-dependent phosphatidate cytidylyltransferase catalyzes the conversion of PA into CDP-diacylglycerol. Fifth, CDP-diacylglycerol--glycerol-3-phosphate 3-phosphatidyltransferase synthesizes phosphatidylglycerophosphate (PGP). Sixth, phosphatidylglycerophosphatase and protein-tyrosine phosphatase dephosphorylates PGP to form phosphatidylglycerol (PG). Last, cardiolipin synthase catalyzes the synthesis of cardiolipin by transferring a phosphatidyl group from a second CDP-diacylglycerol to PG. It requires a divalent metal cation cofactor.

## Proteins
Glycerol-3-phosphate dehydrogenase [NAD(+)], cytoplasmic (GPD1, P21695); 1-Acyl-sn-glycerol-3-phosphate acyltransferase epsilon (AGPAT5, Q9NUQ2); Phosphatidate cytidylyltransferase 2 (CDS2, O95674); CDP-diacylglycerol--glycerol-3-phosphate 3-phosphatidyltransferase, mitochondrial (PGS1, Q32NB8); Phosphatidylglycerophosphatase and protein-tyrosine phosphatase 1 (PTPMT1, Q8WUK0)

## Metabolites
CDP-DG(12:0/15:0); Cytidine monophosphate; Cytidine triphosphate; Dihydroxyacetone phosphate; Glycerol 3-phosphate; Lauroyl-CoA; LysoPA(12:0/0:0); NAD; NADH; PA(12:0/15:0); Pentadecanoyl-CoA; PG(16:0/16:0); PGP(12:0/15:0)

## Reactions among these elements
1. Dihydroxyacetone phosphate + NADH => Glycerol 3-phosphate + NAD; catalyst: Glycerol-3-phosphate dehydrogenase [NAD(+)], cytoplasmic (GPD1)
2. Lauroyl-CoA + Glycerol 3-phosphate => Coenzyme A + LysoPA(12:0/0:0); catalyst: Glycerol-3-phosphate acyltransferase (GPAM), glycerol-3-phosphate acyltransferase

## References
PMID 16678169, PMID 21173190, PMID 22409430, PMID 16460752, PMID 24549054, PMID 7772607, PMID 14702039, PMID 17974005